# Folate transport and metabolism - Pseudomonas paraeruginosa
KEGG pathway ppaa04981
Organism: Pseudomonas paraeruginosa (Prokaryotes > Bacteria > other Gammaproteobacteria > Pseudomonas)
The steps and any description are KEGG's general ones. This genome's genes are matched to them by orthology.
Only part of this genome's gene assignments is listed here.
Class: Organismal Systems > Digestive system

Genes
B7D75_01720: dihydrofolate reductase [K00287; EC 1.5.1.3]
glyA (B7D75_12970): glycine hydroxymethyltransferase [K00600; EC 2.1.2.1]
glyA (B7D75_23720): glycine hydroxymethyltransferase [K00600; EC 2.1.2.1]
glyA (B7D75_28090): glycine hydroxymethyltransferase [K00600; EC 2.1.2.1]
